One subsystem of Path2Models BMID000000142645, a genome-scale metabolic model of Xanthomonas campestris pv. raphani 756C: 2 reactions and 3 genes.
The model assigns no subsystems; reactions are grouped by the KEGG pathway of their KEGG reaction, so a group may be only a fragment of its pathway. Arrows are two-way because the pipeline did not curate directions.

- H2O + 4-Fluoromuconolactone ⇌ 2 H(+) + maleylacetate + fluoride in the intracellular. 4-fluoromuconolactone lactonohydrolase (EC 3.1.1.45), encoded by XCR_2916 or XCR_3976 or XCR_3977. KEGG R08121.
- H2O + 5-Fluoromuconolactone ⇌ 2 H(+) + maleylacetate + fluoride in the intracellular. 5-fluoromuconolactone lactonohydrolase (EC 3.1.1.45), encoded by XCR_2916 or XCR_3976 or XCR_3977. KEGG R08120.

Subsystem: Fluorobenzoate degradation